MetaCyc:S-adenosyl-L-methionine salvage II in Arabidopsis thaliana
Subsystem of Model Exported from COBRA Toolbox (emilpaulitz/PCM), a genome-scale metabolic model of Arabidopsis thaliana. It holds 3 reactions and 4 genes.

reaction | equation | compartment | EC | gene rule | PMID
R00192: S-adenosyl-L-homocysteine hydrolase | H2O, water + Adenosylhomocysteine => Homocysteine + Adenosine | chloroplast | 3.13.2.1 | Potri.001G320500 or Potri.017G059400 | -
R04405: 5-Methyltetrahydropteroyltri-L-glutamate:L-homocysteine S-methyltransferase | Homocysteine + 5-Methyltetrahydropteroyltri-L-glutamate => L-Methionine + Tetrahydropteroyltri-L-glutamate | chloroplast | 2.1.1.14 | - | -
R00177: ATP:L-methionine S-adenosyltransferase | H2O, water + Adenosine 5-triphosphate + L-Methionine => Orthophosphate + Diphosphate, Pyrophosphate + S-Adenosylmethionine | chloroplast | 2.5.1.6 | GRMZM2G120302_T02.CDS or GRMZM2G120302_T01.CDS | -

Genes: GRMZM2G120302_T02.CDS, GRMZM2G120302_T01.CDS, Potri.001G320500, Potri.017G059400